One subsystem of AGORA2 Escherichia coli KTE37, a genome-scale metabolic model of Escherichia coli KTE37, version 2.01: 30 reactions and 47 genes.

- L-homoserine + Succinyl-CoA => CoA + O-Succinyl-L-homoserine in the cytosol. homoserine O-succinyltransferase (EC 2.3.1.46), encoded by 1169354.3.5081.peg. MetaNetX MNXR3051.
- L-cysteine + O-Succinyl-L-homoserine <=> L-cystathionine + H+ + Succinate in the cytosol. O-succinylhomoserine lyase reversible (EC 4.2.99.9), encoded by WP_032145207.1 or WP_001572159.1 or WG5_RS17555. MetaNetX MNXR15065.
- L-cystathionine + H2O => L-homocysteine + Ammonium + Pyruvate in the cytosol. cystathionine b-lyase (EC 4.4.1.8), encoded by 1169354.3.3074_18.peg or 1169354.3.3982_18.peg. MetaNetX MNXR93712.
- S-Adenosyl-L-homocysteine + H2O <=> Adenosine + L-homocysteine in the cytosol. Adenosylhomocysteinase (EC 3.3.1.1), encoded by WP_000997111.1 or WG5_RS18100. MetaNetX MNXR578.
- L-homocysteine + L-serine => L-cystathionine + H2O in the cytosol. Cystathionine Beta-Synthase (EC 4.2.1.22), encoded by 1169354.3.3176_5.peg or 1169354.3.3182_7.peg. Rhea 10115; KEGG R01290; MetaNetX MNXR97019.
- 5-Methyltetrahydrofolate + L-homocysteine => H+ + L-methionine + 5,6,7,8-Tetrahydrofolate in the cytosol. Methionine Synthase (EC 2.1.1.13), encoded by 1169354.3.5086.peg. Rhea 11175; KEGG R00946; MetaNetX MNXR101481.
- ATP + H2O + L-methionine => S-Adenosyl-L-methionine + phosphate + Diphosphate in the cytosol. Methionine Adenosyltransferase (EC 2.5.1.6), encoded by WG5_RS15400 or WG5_RS23120. Rhea 21083; KEGG R00177; MetaNetX MNXR101407.
- 5 Methyltetrahydropteroyltri L glutamate + S-Adenosyl-L-homocysteine + H+ <=> S-Adenosyl-L-methionine + Tetrahydropteroyltri L glutamate in the cytosol. Methyltransferase (EC 2.1.1.-), encoded by WG5_RS18140. MetaNetX MNXR29256.
- S-Adenosyl-L-methionine + (S)-Coclaurine <=> S-Adenosyl-L-homocysteine + H+ + (S)-N-Methylcoclaurine in the cytosol. S-adenosyl-L-methionine:(S)-coclaurine-N-methyltransferase, encoded by WP_001286535.1 or WG5_RS08440.
- S-Adenosyl-L-homocysteine + H2O <=> Adenine + S-Ribosyl-L-homocysteine in the cytosol. S-adenosylhomocysteine nucleosidase reversible (EC 3.2.2.9), encoded by WG5_RS14585 and WG5_RS14585. MetaNetX MNXR579.
- S-Ribosyl-L-homocysteine => 4,5-dihydroxy-2,3-pentanedione + L-homocysteine in the cytosol. S-ribosylhomocysteine cleavage enzyme (EC 4.4.1.21), encoded by WP_001130208.1_B or WG5_RS24435 or WG5_RS24405 or WP_001130208.1_A. MetaNetX MNXR4623.
- 5 Methyltetrahydropteroyltri L glutamate + L-homocysteine => L-methionine + Tetrahydropteroyltri L glutamate in the cytosol. 5 methyltetrahydropteroyltriglutamate homocysteine S methyltransferase (EC 2.1.1.14), encoded by 1169354.3.4889_18.peg. MetaNetX MNXR7613.
- H2O + L-methionine => 2-Oxobutanoate + Methanethiol + Ammonium in the cytosol. methionine g lyase (EC 4.4.1.11), encoded by WG5_RS06110. MetaNetX MNXR83302.
- H2O + O-Succinyl-L-homoserine <=> 2-Oxobutanoate + H+ + Ammonium + Succinate in the cytosol. O-succinylhomoserine lyase (elimination), reversible (EC 4.2.99.9), encoded by WG5_RS17555 or WP_032145207.1 or WP_001572159.1. MetaNetX MNXR84197.
- L-methionine <=> 2-Aminobut-2-enoate + Methanethiol in the cytosol. L-methionine methanethiol-lyase, encoded by WG5_RS06110.
- L-Methionine Sulfoxide + Reduced thioredoxin <=> H2O + L-methionine + Oxidized thioredoxin in the cytosol. L-methionine-S-oxide reductase, reversible (EC 1.8.4.13, 1.8.4.14), encoded by WG5_RS15820. MetaNetX MNXR83306.
- O-Acetyl-L-serine + Reduced thioredoxin + thiosulfate(2-) <=> Acetate + L-cysteine + H+ + Sulfite + Oxidized thioredoxin in the cytosol. cysteine synthase (Thiosulfate) (EC 2.5.1.47), encoded by WG5_RS01160. MetaNetX MNXR82091.
- L-cysteine + H2O => Hydrogen sulfide + Ammonium + Pyruvate in the cytosol. Cysteine Desulfhydrase (EC 4.4.1.1), encoded by WG5_RS22395 or WP_001530871.1 or WG5_RS01645. MetaNetX MNXR82085.
- O-Acetyl-L-serine + Hydrogen sulfide => Acetate + L-cysteine + H+ in the cytosol. cysteine synthase (EC 2.5.1.47), encoded by 1169354.3.3176_5.peg or 1169354.3.3182_7.peg. MetaNetX MNXR30965.
- 2-Oxoglutarate + L-cysteine <=> L-glutamate + 3-mercaptopyruvate in the cytosol. Cysteine Transaminase (EC 2.6.1.1, 2.6.1.3), encoded by WP_000612056.1. KEGG R00896; MetaNetX MNXR96990.
- 2-keto-4-methylthiobutyrate + L-glutamate => 2-Oxoglutarate + L-methionine in the cytosol. 2-keto-4-methylthiobutyrate transamination (EC 2.6.1.5, 2.6.1.57), encoded by WG5_RS12330. KEGG R07396; MetaNetX MNXR95923.
- 3-mercaptopyruvate + Sulfite => Pyruvate + thiosulfate(2-) in the cytosol. 3-Mercaptopyruvate:Cyanide Sulfurtransferase (EC 2.8.1.2), encoded by WG5_RS11555 or WP_000951213.1. Rhea 21743; KEGG R03105.
- 3-Sulfolactate <=> H+ + Pyruvate + Sulfite in the cytosol. 3-sulfolactate bisulfite-lyase, encoded by WG5_RS07710 or WP_001237796.1.
- 3-Mercaptolactate + NAD+ <=> H+ + 3-mercaptopyruvate + NADH in the cytosol. 3-Mercaptolactate:NAD+ Oxidoreductase (EC 1.1.1.27), encoded by WG5_RS19340. MetaNetX MNXR69411.
- hydrogen cyanide + 3-mercaptopyruvate => H+ + Pyruvate + thiocyanate in the cytosol. 3-Mercaptopyruvate Sulfurtransferase (EC 2.8.1.2), encoded by WP_000951213.1 or WG5_RS11555. KEGG R03106; MetaNetX MNXR101422.
- O-Acetyl-L-homoserine + L-cysteine => Acetate + L-cystathionine + H+ in the cytosol. O-Acetyl-L-homoserine succinate-lyase (adding cysteine) (EC 2.5.1.48), encoded by 1169354.3.5013.peg. MetaNetX MNXR79604.
- 3 S-Adenosyl-L-methionine <=> 3 5-Methylthioadenosine + 4 H+ + Nicotianamine in the cytosol. S-adenosyl-L-methionine:S-adenosyl-L-methionine 3-amino-3-carboxypropyltransferase, encoded by WG5_RS01160.
- Phosphoadenosine phosphosulfate + Reduced thioredoxin => 2 H+ + adenosine 3,5-bismonophosphate(4-) + Sulfite + Oxidized thioredoxin in the cytosol. RE3009C, encoded by (WG5_RS24005 and unknown gene) or (WP_000534659.1 or WP_000526500.1 or WP_000213028.1). MetaNetX MNXR83571.
- Acetyl-CoA + L-serine => O-Acetyl-L-serine + CoA in the cytosol. Serine acetyltransferase (EC 2.3.1.30), encoded by 1169354.3.463_4.peg or 1169354.3.4647_1.peg. MetaNetX MNXR4808.
- L-serine => Ammonium + Pyruvate in the cytosol. L-Serine Ammonia-Lyase Ec:4.3.1.17, encoded by (WP_000624289.1 or WP_000622107.1) or ((WG5_RS06905 or WG5_RS23830 or WG5_RS21840) and (WG5_RS21840 or WG5_RS23830 or WG5_RS06905)). MetaNetX MNXR84190.

Genes: WG5_RS18140, WP_000997111.1, WG5_RS18100, WG5_RS14585, WP_001286535.1, WG5_RS08440, WG5_RS01160, WG5_RS22395, WP_001530871.1, WG5_RS01645, 1169354.3.3176_5.peg, 1169354.3.3182_7.peg, WP_000612056.1, 1169354.3.3074_18.peg, 1169354.3.3982_18.peg, WG5_RS11555, WP_000951213.1, 1169354.3.5081.peg, WG5_RS19340, WG5_RS15400, WG5_RS23120, 1169354.3.5013.peg, WG5_RS06110, 1169354.3.5086.peg, WG5_RS15820, 1169354.3.4889_18.peg, WG5_RS24005, WP_000534659.1, WP_000526500.1, WP_000213028.1, WP_001130208.1_B, WG5_RS24435, WG5_RS24405, WP_001130208.1_A, 1169354.3.463_4.peg, 1169354.3.4647_1.peg, WP_032145207.1, WP_001572159.1, WG5_RS17555, WG5_RS07710, WP_001237796.1, WG5_RS12330, WP_000624289.1, WP_000622107.1, WG5_RS06905, WG5_RS23830, WG5_RS21840

Subsystem: Methionine and cysteine metabolism